Glutamate metabolism in an organism or community that the file does not name
Subsystem of iEcan (maureencarey/paradigm), a genome-scale metabolic model of an organism or community that the file does not name. It holds 4 reactions.
The model file names no subsystems; reactions are grouped by the subsystem or pathway that their identifiers have in BiGG, VMH, KEGG or MetaCyc, so a group may be only a fragment of its pathway.

reaction | equation | compartment | EC | gene rule | PMID
Chitin synthase | UDP-N-acetyl-D-galactosamine -> Chitin monomer + H+ + UDP | cytoplasm | - | - | -
Glutamate synthase (ferrodoxin dependent) | 2-Oxoglutarate + 2 Reduced ferredoxin + L-Glutamine -> 2 Oxidized ferredoxin + 2 L-Glutamate + 2 H+ | cytoplasm | 1.4.7.1 | - | -
Glutaminase | L-Glutamine + H2O -> L-Glutamate + Ammonium | cytoplasm | 1.4.1.13, 6.3.5.5, 4.3.3.6, 3.5.1.2, 6.3.5.4, 1.4.7.1, 6.3.5.2, 6.3.4.2, 3.5.1.38 | - | -
Glutamate synthase  NADH2 | 2-Oxoglutarate + L-Glutamine + H+ + NADH -> 2 L-Glutamate + NAD+ | cytoplasm | 1.4.1.14 | - | -